One carbon pool by folate in an organism or community that the file does not name
Subsystem of FNEB6-bin-2_model_KBase_model (celawson87/reverseEcology), a genome-scale metabolic model of an organism or community that the file does not name. It holds 8 reactions and 6 genes.
The model file names no subsystems; reactions are grouped by the subsystem or pathway that their identifiers have in BiGG, VMH, KEGG or MetaCyc, so a group may be only a fragment of its pathway.

1. 5-methyltetrahydrofolate:NADP+ oxidoreductase, EC 1.5.1.20
   NADP + 5-Methyltetrahydrofolate ⇌ NADPH + H+ + 5-10-Methylenetetrahydrofolate  (cytosol_0)
   Genes: FNEB6-bin-2.genome.CDS.3117

2. 5,10-methylenetetrahydrofolate:NADP+ oxidoreductase, EC 1.5.1.5
   NADP + 5-10-Methylenetetrahydrofolate ⇌ NADPH + 5-10-Methenyltetrahydrofolate  (cytosol_0)
   Genes: (FNEB6-bin-2.genome.CDS.2673 or FNEB6-bin-2.genome.CDS.2131) and (FNEB6-bin-2.genome.CDS.2673 or FNEB6-bin-2.genome.CDS.2131)

3. 5,10-Methenyltetrahydrofolate 5-hydrolase(decyclizing), EC 3.5.4.9
   H2O + 5-10-Methenyltetrahydrofolate ⇌ H+ + 10-Formyltetrahydrofolate  (cytosol_0)
   Genes: (FNEB6-bin-2.genome.CDS.2131 or FNEB6-bin-2.genome.CDS.2673) and (FNEB6-bin-2.genome.CDS.2673 or FNEB6-bin-2.genome.CDS.2131)

4. rxn03005, EC 2.1.2.2
   2 H+ + Tetrahydrofolate + N-Formyl-GAR ⇌ H2O + 5-10-Methenyltetrahydrofolate + GAR  (cytosol_0)
   Genes: FNEB6-bin-2.genome.CDS.2671

5. S Aminomethyldihydrolipoylprotein 6S tetrahydrofolate aminomethyltransferase ammonia forming, EC 2.1.2.10
   H2O + 5-10-Methenyltetrahydrofolate ⇌ H+ + 5-Formyltetrahydrofolate  (cytosol_0)
   Genes: FNEB6-bin-2.genome.CDS.2671

6. 5-Formyltetrahydrofolate:L-glutamate N-formiminotransferase, EC 2.1.2.5
   L-Glutamate + 5-Formyltetrahydrofolate ⇌ H+ + Tetrahydrofolate + N-Formyl-L-glutamate  (cytosol_0)
   Genes: FNEB6-bin-2.genome.CDS.3287

7. 5-Formyltetrahydrofolate cyclo-ligase (ADP-forming), EC 6.3.3.2
   ATP + 5-Formyltetrahydrofolate → ADP + Phosphate + 5-10-Methenyltetrahydrofolate  (cytosol_0)
   Genes: FNEB6-bin-2.genome.CDS.2504

8. 5-methyltetrahydrofolate:NAD+ oxidoreductase, EC 1.5.1.20
   NAD + 5-Methyltetrahydrofolate ⇌ NADH + H+ + 5-10-Methylenetetrahydrofolate  (cytosol_0)
   Genes: FNEB6-bin-2.genome.CDS.3117

Genes: FNEB6-bin-2.genome.CDS.3117, FNEB6-bin-2.genome.CDS.2673, FNEB6-bin-2.genome.CDS.2131, FNEB6-bin-2.genome.CDS.3287, FNEB6-bin-2.genome.CDS.2504, FNEB6-bin-2.genome.CDS.2671